KBase model GCF_000012485.1: Ubiquinone and other terpenoid-quinone biosynthesis
Organism: Pelodictyon luteolum DSM 273
15 reactions and 10 genes.
The model file names no subsystems; reactions are grouped by the subsystem or pathway that their identifiers have in BiGG, VMH, KEGG or MetaCyc, so a group may be only a fragment of its pathway.

reaction | equation | compartment | EC | gene rule | PMID
L-Tyrosine:2-oxoglutarate aminotransferase | 2-Oxoglutarate + L-Tyrosine <-> L-Glutamate + p-hydroxyphenylpyruvate | cytosol | 2.6.1.1, 2.6.1.5, 2.6.1.57 | (PLUT_RS06200 and PLUT_RS05770 and PLUT_RS07015) or PLUT_RS06285 | -
Chorismate hydroxymutase | Chorismate <-> Isochorismate | cytosol | 5.4.4.2, 5.4.99.6 | PLUT_RS01715 or PLUT_RS01715 | -
2-succinyl-5-enolpyruvyl-6-hydroxy-3-cyclohexene-1-carboxylate synthase | 2-Oxoglutarate + H+ + Isochorismate -> CO2 + 2-Succinyl-5-enolpyruvyl-6-hydroxy-3-cyclohexene-1-carboxylate | cytosol | 2.2.1.9 | PLUT_RS01710 | -
2-succinyl-6-hydroxy-2,4-cyclohexadiene-1-carboxylate synthase | 2-Succinyl-5-enolpyruvyl-6-hydroxy-3-cyclohexene-1-carboxylate -> Pyruvate + SHCHC | cytosol | 4.2.99.20 | PLUT_RS01700 | -
(1R,6R)-6-hydroxy-2-succinylcyclohexa-2,4-diene-1-carboxylate hydrolyase (2-succinylbenzoate-forming) | SHCHC -> H2O + Succinylbenzoate | cytosol | 4.2.1.113 | PLUT_RS01690 | -
O-Succinylbenzoate:CoA ligase (AMP-forming) | ATP + CoA + Succinylbenzoate -> PPi + AMP + H+ + Succinylbenzoyl-CoA | cytosol | 6.2.1.26 | PLUT_RS01685 | -
O-Succinylbenzoyl-CoA 1,4-dihydroxy-2-naphthoate-lyase | Succinylbenzoyl-CoA -> CoA + 1-4-Dihydroxy-2-naphthoate | cytosol | 4.1.3.36 | PLUT_RS01695 | -
4-(2-carboxyphenyl)-4-oxobutanoyl-CoA dehydratase (cyclizing) | H+ + Succinylbenzoyl-CoA -> H2O + 1,4-Dihydroxy-2-naphthoyl-CoA | cytosol | 4.1.3.36 | PLUT_RS01695 | -
S-adenosyl-L-methionine:3-(all-trans-octaprenyl)benzene-1,2-diol 2-O-methyltransferase | S-Adenosyl-L-methionine + 2-Octaprenyl-6-hydroxyphenol -> S-Adenosyl-homocysteine + H+ + 2-Octaprenyl-6-methoxyphenol | cytosol | 2.1.1.222 | - | -
chorismate pyruvate-lyase (4-hydroxybenzoate-forming) | Chorismate -> Pyruvate + 4-Hydroxybenzoate | cytosol | 4.1.3.40 | - | -
all-trans-octaprenyl-diphosphate:4-hydroxybenzoate 3-octaprenyltransferase | 4-Hydroxybenzoate + Farnesylfarnesylgeraniol -> PPi + H+ + 3-Octaprenyl-4-hydroxybenzoate | cytosol | 2.5.1.-, 2.5.1.39 | - | -
3-octaprenyl-4-hydroxybenzoate carboxy-lyase | H+ + 3-Octaprenyl-4-hydroxybenzoate -> CO2 + 2-Octaprenylphenol | cytosol | 4.1.1.- | - | -
rxn03397_c0 | S-Adenosyl-L-methionine + 2-Octaprenyl-6-methoxy-1,4-benzoquinone -> S-Adenosyl-homocysteine + H+ + 2-Octaprenyl-3-methyl-6-methoxy-1,4-benzoquinone | cytosol | 2.1.1.201 | - | -
2-Octaprenyl-3-methyl-6-methoxy-1,4-benzoquinone ,NADPH2:oxygen oxidoreductase | NADPH + O2 + H+ + 2-Octaprenyl-3-methyl-6-methoxy-1,4-benzoquinone -> H2O + NADP + 2-Octaprenyl-3-methyl-5-hydroxy-6-methoxy-1,4-benzoquinone | cytosol | 1.14.13.- | - | -
3-demethylubiquinone-9 3-o-methyltransferase | S-Adenosyl-L-methionine + 2-Octaprenyl-3-methyl-5-hydroxy-6-methoxy-1,4-benzoquinone -> S-Adenosyl-homocysteine + H+ + Ubiquinone-8 | cytosol | 2.1.1.64 | - | -